Glycosphingolipid biosynthesis-lacto and neolacto series in Homo sapiens
Subsystem of blankName (saracardoso/Metabolic_Models), a genome-scale metabolic model of Homo sapiens. It holds 40 reactions and 25 genes.

- LacCer pool + UDP-N-acetylglucosamine => H+ + lc3Cer + UDP in the cytosol. MAR00859 (EC 2.4.1.206), encoded by B3GNT5.
- lc3Cer + UDP-galactose => H+ + lc4Cer + UDP in the cytosol. MAR00860 (EC 2.4.1.86), encoded by B3GALT2 or B3GALT1 or B3GALT5. Closed in the default model.
- GDP-L-fucose + lc4Cer => GDP + H+ + IV2Fuc-Lc4Cer in the cytosol. MAR00864 (EC 2.4.1.69), encoded by FUT1 or FUT2. Closed in the default model.
- IV2Fuc-Lc4Cer + UDP-N-acetyl-D-galactosamine => H+ + type I A glycolipid + UDP in the cytosol. MAR00867 (EC 2.4.1.40), encoded by ABO. Closed in the default model.
- GDP-L-fucose + type I A glycolipid => fucacgalfucgalacglcgalgluside heparan sulfate + GDP + H+ in the cytosol. MAR00870 (EC 2.4.1.65), encoded by FUT5 or FUT6 or FUT3. Closed in the default model.
- IV2Fuc-Lc4Cer + UDP-galactose => H+ + type I B glycolipid + UDP in the cytosol. MAR00868 (EC 2.4.1.37), encoded by ABO. Closed in the default model.
- lc4Cer + UDP-galactose => G00038 + H+ + UDP in the cytosol. MAR00865 (EC 2.4.1.87), encoded by GBGT1. Closed in the default model.
- G00038 + GDP-L-fucose => GDP + H+ + type I B glycolipid in the cytosol. MAR00866 (EC 2.4.1.69), encoded by FUT1 or FUT2. Closed in the default model.
- lc3Cer + UDP-galactose => H+ + paragloboside + UDP in the cytosol. MAR00875 (EC 2.4.1.-), encoded by B4GALT1 or B4GALT2 or B4GALT4 or B4GALT3.
- CMP-N-acetylneuraminate + paragloboside => CMP + H+ + sialyl-3-paragloboside in the cytosol. MAR00876 (EC 2.4.99.10), encoded by ST3GAL6.
- CMP-N-acetylneuraminate + sialyl-3-paragloboside => 3,8-LD1 + CMP + H+ in the cytosol. MAR00877 (EC 2.4.99.8), encoded by ST8SIA1.
- GDP-L-fucose + sialyl-3-paragloboside => GDP + H+ + IV3NeuAc,III3Fuc-nLc4Cer in the cytosol. MAR00878 (EC 2.4.1.152, 2.4.1.-), encoded by FUT9 or FUT7 or FUT4.
- GDP-L-fucose + paragloboside => GDP + H+ + IV2Fuc-nLc4Cer in the cytosol. MAR00883 (EC 2.4.1.69), encoded by FUT1 or FUT2. Closed in the default model.
- IV2Fuc-nLc4Cer + UDP-N-acetyl-D-galactosamine => H+ + type II A antigen + UDP in the cytosol. MAR00884 (EC 2.4.1.40), encoded by ABO. Closed in the default model.
- type II A antigen + UDP-galactose => G00057 + H+ + UDP in the cytosol. MAR00885 (EC 2.4.1.-), no gene assigned. Closed in the default model.
- G00057 + GDP-L-fucose => GDP + H+ + type III H glycolipid in the cytosol. MAR00886 (EC 2.4.1.69), encoded by FUT1 or FUT2. Closed in the default model.
- type III H glycolipid + UDP-N-acetyl-D-galactosamine => H+ + type III A glycolipid + UDP in the cytosol. MAR00887 (EC 2.4.1.40), encoded by ABO. Closed in the default model.
- paragloboside + UDP-N-acetylglucosamine => H+ + nLc5Cer + UDP in the cytosol. MAR00889 (EC 2.4.1.149, 2.4.1.-), encoded by B3GNT2 or B4GAT1 or B3GNT4 or B3GNT3.
- nLc5Cer + UDP-galactose => H+ + nLc6Cer + UDP in the cytosol. MAR00890 (EC 2.4.1.-), encoded by B4GALT1 or B4GALT2 or B4GALT4 or B4GALT3.
- nLc6Cer + UDP-N-acetylglucosamine => H+ + nLc7Cer + UDP in the cytosol. MAR00891 (EC 2.4.1.149, 2.4.1.-), encoded by B3GNT2 or B4GAT1 or B3GNT4 or B3GNT3. Closed in the default model.
- nLc7Cer + UDP-galactose => H+ + nLc8Cer + UDP in the cytosol. MAR00892 (EC 2.4.1.-), encoded by B3GNT3. Closed in the default model.
- GDP-L-fucose + nLc8Cer => G00084 + GDP + H+ in the cytosol. MAR00893 (EC 2.4.1.152, 2.4.1.65, 2.4.1.-), encoded by FUT5 or FUT6 or FUT3 or FUT9 or FUT4. Closed in the default model.
- G00084 + GDP-L-fucose => G00085 + GDP + H+ in the cytosol. MAR00894 (EC 2.4.1.152, 2.4.1.65, 2.4.1.-), encoded by FUT5 or FUT6 or FUT3 or FUT9 or FUT4. Closed in the default model.
- G00085 + GDP-L-fucose => G00086 + GDP + H+ in the cytosol. MAR00895 (EC 2.4.1.152, 2.4.1.65, 2.4.1.-), encoded by FUT5 or FUT6 or FUT3 or FUT9 or FUT4. Closed in the default model.
- GDP-L-fucose + nLc6Cer => GDP + H+ + VI2Fuc-nLc6 in the cytosol. MAR00898 (EC 2.4.1.69), encoded by FUT1 or FUT2. Closed in the default model.
- GDP-L-fucose + VI2Fuc-nLc6 => G00081 + GDP + H+ in the cytosol. MAR00899 (EC 2.4.1.152, 2.4.1.65, 2.4.1.-), encoded by FUT5 or FUT6 or FUT3 or FUT9 or FUT4. Closed in the default model.
- G00081 + GDP-L-fucose => G00082 + GDP + H+ in the cytosol. MAR00900 (EC 2.4.1.152, 2.4.1.65, 2.4.1.-), encoded by FUT5 or FUT6 or FUT3 or FUT9 or FUT4. Closed in the default model.
- UDP-galactose + VI2Fuc-nLc6 => G00083 + H+ + UDP in the cytosol. MAR00901 (EC 2.4.1.37), encoded by ABO. Closed in the default model.
- UDP-N-acetyl-D-galactosamine + VI2Fuc-nLc6 => G00072 + H+ + UDP in the cytosol. MAR00902 (EC 2.4.1.40), encoded by ABO. Closed in the default model.
- G00072 + UDP-galactose => G00073 + H+ + UDP in the cytosol. MAR00903 (EC 2.4.1.-), no gene assigned. Closed in the default model.
- G00073 + GDP-L-fucose => G00074 + GDP + H+ in the cytosol. MAR00904 (EC 2.4.1.69), encoded by FUT1 or FUT2. Closed in the default model.
- G00074 + UDP-N-acetyl-D-galactosamine => H+ + type IIIAb + UDP in the cytosol. MAR00905 (EC 2.4.1.40), encoded by ABO. Closed in the default model.
- nLc6Cer + UDP-N-acetylglucosamine => G00077 + H+ + UDP in the cytosol. MAR00906 (EC 2.4.1.150), encoded by GCNT2.
- G00077 + UDP-galactose => H+ + iso-nLc8Cer + UDP in the cytosol. MAR00907 (EC 2.4.1.-), no gene assigned.
- GDP-L-fucose + iso-nLc8Cer => GDP + H+ + monofucosyllactoisooctaosylceramide in the cytosol. MAR00908 (EC 2.4.1.69), encoded by FUT1 or FUT2.
- GDP-L-fucose + monofucosyllactoisooctaosylceramide => G00079 + GDP + H+ in the cytosol. MAR00909 (EC 2.4.1.69), encoded by FUT1 or FUT2.
- CMP-N-acetylneuraminate + nLc6Cer => CMP + H+ + VI3NeuAc-nLc6Cer in the cytosol. MAR00910 (EC 2.4.99.10), encoded by ST3GAL6. Closed in the default model.
- GDP-L-fucose + nLc6Cer => GDP + H+ + III3Fuc-nLc6Cer in the cytosol. MAR00911 (EC 2.4.1.152, 2.4.1.65, 2.4.1.-), encoded by FUT5 or FUT6 or FUT3 or FUT9 or FUT4. Closed in the default model.
- G00040 + GDP + H+ => GDP-L-fucose + type I B glycolipid in the cytosol. MAR00873 (EC 2.4.1.65), encoded by FUT5 or FUT6 or FUT3. Closed in the default model.
- sphingosine + UDP-galactose <=> H+ + psychosine + UDP in the cytosol. MAR00912 (EC 2.4.1.23), no gene assigned.

Genes: B3GNT5, B3GALT2, B3GALT1, B3GALT5, FUT1, FUT2, GBGT1, ABO, FUT5, FUT6, FUT3, B4GALT1, B4GALT2, B4GALT4, B4GALT3, ST3GAL6, ST8SIA1, FUT9, FUT7, FUT4, B3GNT2, B4GAT1, B3GNT4, B3GNT3, GCNT2